filtered-Reactions.tbl (DriesClose/Validation-PaRMMoSaHN): salinosporamide A biosynthesis
Organism: an organism or community that the file does not name
11 reactions and 2 genes.

reaction | equation | compartment | EC | gene rule | PMID
Adenosine:phosphate alpha-D-ribosyltransferase | Phosphate + Adenosine <-> Adenine + Ribose 1-phosphate | cytosol | 2.4.2.1 | HFBJIN_16220 or HFBJIN_21045 | -
Deoxyadenosine:orthophosphate ribosyltransferase | Phosphate + Deoxyadenosine <-> Adenine + deoxyribose-1-phosphate | cytosol | 2.4.2.1 | HFBJIN_16220 or HFBJIN_21045 | -
Deoxyguanosine:orthophosphate ribosyltransferase | Phosphate + Deoxyguanosine <-> Guanine + deoxyribose-1-phosphate | cytosol | 2.4.2.1 | HFBJIN_16220 or HFBJIN_21045 | -
guanosine:phosphate alpha-D-ribosyltransferase | Phosphate + Guanosine <-> Ribose 1-phosphate + Guanine | cytosol | 2.4.2.1 | HFBJIN_16220 or HFBJIN_21045 | -
inosine:phosphate alpha-D-ribosyltransferase | Phosphate + Inosine <-> Ribose 1-phosphate + HYXN | cytosol | 2.4.2.1 | HFBJIN_16220 or HFBJIN_21045 | -
Deoxyinosine:orthophosphate ribosyltransferase | Phosphate + Deoxyinosine <-> HYXN + deoxyribose-1-phosphate | cytosol | 2.4.2.1 | HFBJIN_16220 or HFBJIN_21045 | -
deoxyuridine:orthophosphate 2-deoxy-D-ribosyltransferase | Phosphate + Deoxyuridine <-> Uracil + deoxyribose-1-phosphate | cytosol | 2.4.2.1 | HFBJIN_16220 or HFBJIN_21045 | -
purine-nucleoside:phosphate ribosyltransferase | Phosphate + Nebularine <-> Ribose 1-phosphate + Purine | cytosol | 2.4.2.1 | HFBJIN_16220 or HFBJIN_21045 | -
N-Ribosylnicotinamide:orthophosphate ribosyltransferase | Phosphate + N-Ribosylnicotinamide -> H+ + Ribose 1-phosphate + Nicotinamide | cytosol | 2.4.2.1 | HFBJIN_16220 or HFBJIN_21045 | -
Nicotinate D-ribonucleoside:orthophosphate ribosyltransferase | Phosphate + Nicotinate D-ribonucleoside -> H+ + Ribose 1-phosphate + Niacin | cytosol | 2.4.2.1 | HFBJIN_16220 or HFBJIN_21045 | -
Xanthosine:orthophosphate ribosyltransferase | Phosphate + Xanthosine -> Ribose 1-phosphate + XAN | cytosol | 2.4.2.1 | HFBJIN_16220 or HFBJIN_21045 | -

Genes: HFBJIN_16220, HFBJIN_21045